ecModel_batch (SysBioChalmers/EnzymeConstrained_humanModels): Fatty acid oxidation (part 6 of 6)
Organism: Homo sapiens
919 reactions and 56 genes.

- CoA [mitochondria] + FAD [mitochondria] + H2O [mitochondria] + NAD+ [mitochondria] + Pentanoyl Coenzyme A [mitochondria] + 1.5288e-07 prot_P16219 [extracellular] + 1.5288e-07 prot_P30084 [extracellular] + 1.5288e-07 prot_Q16836 [extracellular] + 1.5288e-07 prot_P42765 [extracellular] -> acetyl-CoA [mitochondria] + FADH2 [mitochondria] + H+ [mitochondria] + NADH [mitochondria] + propanoyl-CoA [mitochondria]. Fatty Acid Beta Oxidation (C5->C3), Mitochondrial (No1), encoded by ACADS and ECHS1 and HADH and ACAA2.
- CoA [mitochondria] + FAD [mitochondria] + H2O [mitochondria] + linoleoyl-CoA [mitochondria] + NAD+ [mitochondria] + 6.825e-06 prot_P49748 [extracellular] + 6.825e-06 prot_P40939 [extracellular] + 6.825e-06 prot_P55084 [extracellular] -> acetyl-CoA [mitochondria] + FADH2 [mitochondria] + H+ [mitochondria] + NADH [mitochondria] + 7,10-Hexadecadienoyl Coenzyme A [mitochondria]. Fatty Acid Beta Oxidation (C18:2->C16:2), Mitochondrial (No1), encoded by ACADVL and HADHA and HADHB.
- CoA [mitochondria] + FAD [mitochondria] + H2O [mitochondria] + NAD+ [mitochondria] + 7,10-Hexadecadienoyl Coenzyme A [mitochondria] + 6.825e-06 prot_P49748 [extracellular] + 6.825e-06 prot_P40939 [extracellular] + 6.825e-06 prot_P55084 [extracellular] -> acetyl-CoA [mitochondria] + FADH2 [mitochondria] + H+ [mitochondria] + NADH [mitochondria] + 5,8-Tetradecadienoyl Coenzyme A [mitochondria]. Fatty Acid Beta Oxidation (C16:2->C14:2), Mitochondrial (No1), encoded by ACADVL and HADHA and HADHB.
- FAD [mitochondria] + H2O [mitochondria] + linoleoyl-CoA [mitochondria] + 2.3837e-06 prot_P49748 [extracellular] + 2.3837e-06 prot_P40939 [extracellular] -> FADH2 [mitochondria] + 3-Hydroxyoctadecadienoyl Coenzyme A [mitochondria]. Fatty Acid Beta Oxidation (C18:2->C18:2Oh), Mitochondrial (No1), encoded by ACADVL and HADHA.
- (4Z,7Z,10Z,13Z,16Z)-docosapentaenoyl-CoA [mitochondria] + FAD [mitochondria] + 6.825e-06 prot_P49748 [extracellular] -> FADH2 [mitochondria] + 2,4,7,10,13,16-Docosahexenoyl Coenzyme A [mitochondria]. Fatty Acid Beta Oxidation (C22:5->C22:6), Mitochondrial (No1), encoded by ACADVL.
- H+ [mitochondria] + NADPH [mitochondria] + 2,4,7,10,13,16-Docosahexenoyl Coenzyme A [mitochondria] + 2.924e-05 prot_Q16698 [extracellular] -> NADP+ [mitochondria] + 3,7,10,13,16-Docosapentenoyl Coenzyme A [mitochondria]. Fatty Acid Beta Oxidation (C22:6->C22:5), Mitochondrial (No1), encoded by DECR1.
- 3,7,10,13,16-Docosapentenoyl Coenzyme A [mitochondria] + 1.0175e-05 prot_P42126 [extracellular] -> 2,7,10,13,16-Docosapentenoyl Coenzyme A [mitochondria]. Isomerization (C22:5), Mitochondrial (No1), encoded by ECI1.
- CoA [mitochondria] + H2O [mitochondria] + NAD+ [mitochondria] + 2,7,10,13,16-Docosapentenoyl Coenzyme A [mitochondria] + 1.8769e-05 prot_P40939 [extracellular] + 1.8769e-05 prot_P55084 [extracellular] -> acetyl-CoA [mitochondria] + H+ [mitochondria] + NADH [mitochondria] + 5,8,11,14-Eicosatetraenoyl Coenzyme A [mitochondria]. Fatty Acid Beta Oxidation (C22:5->C20:4), Mitochondrial (No1), encoded by HADHA and HADHB.
- CoA [mitochondria] + FAD [mitochondria] + H2O [mitochondria] + NAD+ [mitochondria] + 5,8,11,14-Eicosatetraenoyl Coenzyme A [mitochondria] + 6.825e-06 prot_P49748 [extracellular] + 6.825e-06 prot_P40939 [extracellular] + 6.825e-06 prot_P55084 [extracellular] -> acetyl-CoA [mitochondria] + FADH2 [mitochondria] + H+ [mitochondria] + NADH [mitochondria] + 3,6,9,12-Octadecatetraenoyl Coenzyme A [mitochondria]. Fatty Acid Beta Oxidation (C20:4->C18:4), Mitochondrial (No1), encoded by ACADVL and HADHA and HADHB.
- 3,6,9,12-Octadecatetraenoyl Coenzyme A [mitochondria] + 1.0175e-05 prot_P42126 [extracellular] -> 2,6,9,12-Octadecatetraenoyl Coenzyme A [mitochondria]. Isomerization of (C18:4), Mitochondrial (No1), encoded by ECI1.
- CoA [mitochondria] + H2O [mitochondria] + NAD+ [mitochondria] + 2,6,9,12-Octadecatetraenoyl Coenzyme A [mitochondria] + 1.8769e-05 prot_P40939 [extracellular] + 1.8769e-05 prot_P55084 [extracellular] -> acetyl-CoA [mitochondria] + H+ [mitochondria] + NADH [mitochondria] + 4,7,10-Hexadecatrienoyl Coenzyme A [mitochondria]. Fatty Acid Beta Oxidation (C18:4->C16:3), Mitochondrial (No1), encoded by HADHA and HADHB.
- (4Z,7Z,10Z,13Z,16Z,19Z)-docosahexaenoyl-CoA [mitochondria] + FAD [mitochondria] + 6.825e-06 prot_P49748 [extracellular] -> FADH2 [mitochondria] + 2,4,7,10,13,16,19-Docosaheptenoyl Coenzyme A [mitochondria]. Fatty Acid Beta Oxidation (C22:6->C22:7), Mitochondrial (No1), encoded by ACADVL.
- H+ [mitochondria] + NADPH [mitochondria] + 2,4,7,10,13,16,19-Docosaheptenoyl Coenzyme A [mitochondria] + 2.924e-05 prot_Q16698 [extracellular] -> NADP+ [mitochondria] + 3,7,10,13,16,19-Docosahexenoyl Coenzyme A [mitochondria]. Fatty Acid Beta Oxidation (C22:7->C22:6), Mitochondrial (No1), encoded by DECR1.
- 3,7,10,13,16,19-Docosahexenoyl Coenzyme A [mitochondria] + 1.0175e-05 prot_P42126 [extracellular] -> 2,7,10,13,16,19-Docosahexenoyl Coenzyme A [mitochondria]. Isomerization (C22:6), Mitochondrial (No1), encoded by ECI1.
- CoA [mitochondria] + H2O [mitochondria] + NAD+ [mitochondria] + 2,7,10,13,16,19-Docosahexenoyl Coenzyme A [mitochondria] + 6.825e-06 prot_P49748 [extracellular] + 6.825e-06 prot_P40939 [extracellular] + 6.825e-06 prot_P55084 [extracellular] -> acetyl-CoA [mitochondria] + H+ [mitochondria] + NADH [mitochondria] + 5,8,11,14,17-Eicosapentenoyl Coenzyme A [mitochondria]. Fatty Acid Beta Oxidation (C22:6->C20:5), Mitochondrial (No1), encoded by ACADVL and HADHA and HADHB.
- CoA [mitochondria] + FAD [mitochondria] + H2O [mitochondria] + NAD+ [mitochondria] + 5,8,11,14,17-Eicosapentenoyl Coenzyme A [mitochondria] + 6.825e-06 prot_P49748 [extracellular] + 6.825e-06 prot_P40939 [extracellular] + 6.825e-06 prot_P55084 [extracellular] -> acetyl-CoA [mitochondria] + FADH2 [mitochondria] + H+ [mitochondria] + NADH [mitochondria] + 3,6,9,12,15-Octadecapentenoyl Coenzyme A [mitochondria]. Fatty Acid Beta Oxidation (C20:5->C18:5), Mitochondrial (No1), encoded by ACADVL and HADHA and HADHB.
- 3,6,9,12,15-Octadecapentenoyl Coenzyme A [mitochondria] + 1.0175e-05 prot_P42126 [extracellular] -> 2,6,9,12,15-Octadecapentenoyl Coenzyme A [mitochondria]. Isomerization (C18:5), Mitochondrial (No1), encoded by ECI1.
- CoA [mitochondria] + H2O [mitochondria] + NAD+ [mitochondria] + 2,6,9,12,15-Octadecapentenoyl Coenzyme A [mitochondria] + 6.825e-06 prot_P49748 [extracellular] + 6.825e-06 prot_P40939 [extracellular] + 6.825e-06 prot_P55084 [extracellular] -> acetyl-CoA [mitochondria] + H+ [mitochondria] + NADH [mitochondria] + 4,7,10,13-Hexadecatetraenoyl Coenzyme A [mitochondria]. Fatty Acid Beta Oxidation (C18:5->C16:4), Mitochondrial (No1), encoded by ACADVL and HADHA and HADHB.
- H2O + 5,8,11,14,17-Eicosapentenoyl Coenzyme A -> pmet_5EIPENCm in the mitochondria. Hydrolysis of 5, 8, 11, 14, 17-Eicosapentenoylcoa to 5, 8, 11, 14, 17-Eicosapentenoic Acid (arm), encoded by ACOT7 or ACOT8 or ACOT13 or ACOT2.
- 8.4175e-07 prot_O00154 [extracellular] + pmet_5EIPENCm [mitochondria] -> CoA [mitochondria] + H+ [mitochondria] + 5,8,11,14,17-Eicosapentenoic Acid [mitochondria]. Hydrolysis of 5, 8, 11, 14, 17-Eicosapentenoylcoa to 5, 8, 11, 14, 17-Eicosapentenoic Acid (No1), encoded by ACOT7.
- 1.5964e-07 prot_O14734 [extracellular] + pmet_5EIPENCm [mitochondria] -> CoA [mitochondria] + H+ [mitochondria] + 5,8,11,14,17-Eicosapentenoic Acid [mitochondria]. Hydrolysis of 5, 8, 11, 14, 17-Eicosapentenoylcoa to 5, 8, 11, 14, 17-Eicosapentenoic Acid (No2), encoded by ACOT8.
- 1.5964e-07 prot_Q9NPJ3 [extracellular] + pmet_5EIPENCm [mitochondria] -> CoA [mitochondria] + H+ [mitochondria] + 5,8,11,14,17-Eicosapentenoic Acid [mitochondria]. Hydrolysis of 5, 8, 11, 14, 17-Eicosapentenoylcoa to 5, 8, 11, 14, 17-Eicosapentenoic Acid (No3), encoded by ACOT13.
- 8.4175e-07 prot_P49753 [extracellular] + pmet_5EIPENCm [mitochondria] -> CoA [mitochondria] + H+ [mitochondria] + 5,8,11,14,17-Eicosapentenoic Acid [mitochondria]. Hydrolysis of 5, 8, 11, 14, 17-Eicosapentenoylcoa to 5, 8, 11, 14, 17-Eicosapentenoic Acid (No4), encoded by ACOT2.
- behenic acid [endoplasmic reticulum] + NADPH [endoplasmic reticulum] + O2 [endoplasmic reticulum] + 0.0006065 prot_P78329 [extracellular] + 0.0006065 prot_Q08477 [extracellular] -> H2O [endoplasmic reticulum] + NADP+ [endoplasmic reticulum] + W-Hydroxydocosanoicacid [endoplasmic reticulum]. Fatty Acid Omega Oxidation (C22->W-Ohc22), Endoplasmatic Reticulum (No1), encoded by CYP4F2 and CYP4F3.
- W-Hydroxydocosanoicacid [endoplasmic reticulum] -> W-Hydroxydocosanoicacid [cytosol]. Transport of W-Hydroxydocosanoic Acid by Diffusion, no gene assigned.
- W-Hydroxydocosanoicacid [cytosol] -> W-Hydroxydocosanoicacid [endoplasmic reticulum]. Transport of W-Hydroxydocosanoic Acid by Diffusion (reversible), no gene assigned.
- H2O [cytosol] + 2 NAD+ [cytosol] + W-Hydroxydocosanoicacid [cytosol] + 0.00015873 prot_P11766 [extracellular] + 0.00015873 prot_P51648 [extracellular] -> 2 H+ [cytosol] + 2 NADH [cytosol] + Docosanedioicacid [cytosol]. Fatty Acid Omega Oxidation (W-Ohc22->C22Dc) (No1), encoded by ALDH3A2 and ADH5.
- (15Z)-tetracosenoyl-CoA [peroxisome] + CoA [peroxisome] + H2O [peroxisome] + NAD+ [peroxisome] + O2 [peroxisome] + 1.5288e-07 prot_Q08426 [extracellular] + 1.5288e-07 prot_Q15067 [extracellular] + 1.5288e-07 prot_P09110 [extracellular] + 1.5288e-07 prot_P51659 [extracellular] -> acetyl-CoA [peroxisome] + H+ [peroxisome] + H2O2 [peroxisome] + NADH [peroxisome] + 13-Docosenoyl Coenzyme A [peroxisome]. Fatty Acid Beta Oxidation (C24:1->C22:1), Peroxisomal (No1), encoded by ACAA1 and EHHADH and HSD17B4 and ACOX1.
- CoA [peroxisome] + H2O [peroxisome] + NAD+ [peroxisome] + O2 [peroxisome] + 13-Docosenoyl Coenzyme A [peroxisome] + 1.5288e-07 prot_Q08426 [extracellular] + 1.5288e-07 prot_Q15067 [extracellular] + 1.5288e-07 prot_P09110 [extracellular] + 1.5288e-07 prot_P51659 [extracellular] -> acetyl-CoA [peroxisome] + H+ [peroxisome] + H2O2 [peroxisome] + NADH [peroxisome] + 11-Eicosenoyl Coenzyme A [peroxisome]. Fatty Acid Beta Oxidation (C22:1->C20:1), Peroxisomal (No1), encoded by ACAA1 and EHHADH and HSD17B4 and ACOX1.
- CoA [peroxisome] + H2O [peroxisome] + NAD+ [peroxisome] + O2 [peroxisome] + 11-Eicosenoyl Coenzyme A [peroxisome] + 1.5288e-07 prot_Q08426 [extracellular] + 1.5288e-07 prot_Q15067 [extracellular] + 1.5288e-07 prot_P09110 [extracellular] + 1.5288e-07 prot_P51659 [extracellular] -> acetyl-CoA [peroxisome] + H+ [peroxisome] + H2O2 [peroxisome] + NADH [peroxisome] + 9-Octadecenoyl Coenzyme A [peroxisome]. Fatty Acid Beta Xoidation (C20:1->C18:1), Peroxisomal (No1), encoded by ACAA1 and EHHADH and HSD17B4 and ACOX1.
- CoA [peroxisome] + H2O [peroxisome] + NAD+ [peroxisome] + O2 [peroxisome] + 9-Octadecenoyl Coenzyme A [peroxisome] + 1.5288e-07 prot_Q08426 [extracellular] + 1.5288e-07 prot_Q15067 [extracellular] + 1.5288e-07 prot_P09110 [extracellular] + 1.5288e-07 prot_P51659 [extracellular] -> acetyl-CoA [peroxisome] + H+ [peroxisome] + H2O2 [peroxisome] + NADH [peroxisome] + 7-Hexadecenoyl Coenzyme A [peroxisome]. Fatty Acid Beta Xoidation (C18:1->C16:1), Peroxisomal (No1), encoded by ACAA1 and EHHADH and HSD17B4 and ACOX1.
- CoA [peroxisome] + H2O [peroxisome] + NAD+ [peroxisome] + O2 [peroxisome] + 7-Hexadecenoyl Coenzyme A [peroxisome] + 1.5288e-07 prot_Q08426 [extracellular] + 1.5288e-07 prot_Q15067 [extracellular] + 1.5288e-07 prot_P09110 [extracellular] + 1.5288e-07 prot_P51659 [extracellular] -> acetyl-CoA [peroxisome] + H+ [peroxisome] + H2O2 [peroxisome] + NADH [peroxisome] + 5-Tetradecenoyl Coenzyme A [peroxisome]. Fatty Acid Beta Xoidation (C16:1->C14:1), Peroxisomal (No1), encoded by ACAA1 and EHHADH and HSD17B4 and ACOX1.
- CoA [peroxisome] + H2O [peroxisome] + NAD+ [peroxisome] + O2 [peroxisome] + 5-Tetradecenoyl Coenzyme A [peroxisome] + 1.5288e-07 prot_Q08426 [extracellular] + 1.5288e-07 prot_Q15067 [extracellular] + 1.5288e-07 prot_P09110 [extracellular] + 1.5288e-07 prot_P51659 [extracellular] -> (3Z)-dodecenoyl-CoA [peroxisome] + acetyl-CoA [peroxisome] + H+ [peroxisome] + H2O2 [peroxisome] + NADH [peroxisome]. Fatty Acid Beta Xoidation (C14:1->C12:1), Peroxisomal (No1), encoded by ACAA1 and EHHADH and HSD17B4 and ACOX1.
- 16-hydroxyhexadecanoic acid [cytosol] + H2O [cytosol] + 2 NAD+ [cytosol] + 0.00015873 prot_P11766 [extracellular] + 0.00015873 prot_P51648 [extracellular] -> 3 H+ [cytosol] + 2 NADH [cytosol] + Hexadecanediocacid [cytosol]. Fatty Acid Omega Oxidation (W-Ohc16->C16Dc) (No1), encoded by ALDH3A2 and ADH5.
- Hexadecanediocacid [cytosol] -> Hexadecanediocacid [endoplasmic reticulum]. Transport of Hexadecanedioc Acid by Diffusion, no gene assigned.
- Hexadecanediocacid [endoplasmic reticulum] -> Hexadecanediocacid [cytosol]. Transport of Hexadecanedioc Acid by Diffusion (reversible), no gene assigned.
- ATP [endoplasmic reticulum] + CoA [endoplasmic reticulum] + Hexadecanediocacid [endoplasmic reticulum] + 0.0095785 prot_Q9ULC5 [extracellular] -> AMP [endoplasmic reticulum] + PPi [endoplasmic reticulum] + Hexadecanedioyl Coenzyme A [endoplasmic reticulum]. Fatty Acid Activation (C16Dc), Endoplasmatic Reticulum (No1), encoded by ACSL5.
- (6Z,9Z)-octadecadienoyl-CoA [mitochondria] + CoA [mitochondria] + FAD [mitochondria] + H2O [mitochondria] + NAD+ [mitochondria] + 6.825e-06 prot_P49748 [extracellular] + 6.825e-06 prot_P40939 [extracellular] + 6.825e-06 prot_P55084 [extracellular] -> acetyl-CoA [mitochondria] + FADH2 [mitochondria] + H+ [mitochondria] + NADH [mitochondria] + Trans7,10-Hexadecadienoyl Coenzyme A [mitochondria]. Fatty Acid Beta Oxidation Trans (C18:2->C16:2), Mitochondrial (No1), encoded by ACADVL and HADHA and HADHB.
- FAD [mitochondria] + H2O [mitochondria] + Trans7,10-Hexadecadienoyl Coenzyme A [mitochondria] + 2.3837e-06 prot_P49748 [extracellular] + 2.3837e-06 prot_P40939 [extracellular] -> FADH2 [mitochondria] + 3-Hydroxy Trans7,10-Hexadecadienoyl Coenzyme A [mitochondria]. Fatty Acid Beta Oxidation (C16:2->C16:2Oh), Mitochondrial (No1), encoded by ACADVL and HADHA.
- CoA [mitochondria] + FAD [mitochondria] + H2O [mitochondria] + NAD+ [mitochondria] + Trans7,10-Hexadecadienoyl Coenzyme A [mitochondria] + 6.825e-06 prot_P49748 [extracellular] + 6.825e-06 prot_P40939 [extracellular] + 6.825e-06 prot_P55084 [extracellular] -> acetyl-CoA [mitochondria] + FADH2 [mitochondria] + H+ [mitochondria] + NADH [mitochondria] + Trans5,8Tetradecadienoyl Coenzyme A [mitochondria]. Fatty Acid Beta Oxidation Trans (C16:2->C14:2), Mitochondrial (No1), encoded by ACADVL and HADHA and HADHB.
- FAD [mitochondria] + H2O [mitochondria] + Trans5,8Tetradecadienoyl Coenzyme A [mitochondria] + 2.3837e-06 prot_P49748 [extracellular] + 2.3837e-06 prot_P40939 [extracellular] -> FADH2 [mitochondria] + 3-Hydroxy Trans5,8Tetradecadienoyl Coenzyme A [mitochondria]. Fatty Acid Beta Oxidation (C14:2->C14:2Oh), Mitochondrial (No1), encoded by ACADVL and HADHA.
- CoA [mitochondria] + FAD [mitochondria] + H2O [mitochondria] + NAD+ [mitochondria] + Trans5,8Tetradecadienoyl Coenzyme A [mitochondria] + 6.825e-06 prot_P49748 [extracellular] + 6.825e-06 prot_P40939 [extracellular] + 6.825e-06 prot_P55084 [extracellular] -> acetyl-CoA [mitochondria] + FADH2 [mitochondria] + H+ [mitochondria] + NADH [mitochondria] + Trans3,6Dodecadienoyl Coenzyme A [mitochondria]. Fatty Acid Beta Oxidation Trans (C14:2->C12:2), Mitochondrial (No1), encoded by ACADVL and HADHA and HADHB.
- Trans3,6Dodecadienoyl Coenzyme A [mitochondria] + 1.0175e-05 prot_P42126 [extracellular] -> Trans2,6Dodecadienoyl Coenzyme A [mitochondria]. Isomerization Trans (C12:2), Mitochondrial (No1), encoded by ECI1.
- CoA [mitochondria] + H2O [mitochondria] + NAD+ [mitochondria] + Trans2,6Dodecadienoyl Coenzyme A [mitochondria] + 1.5288e-07 prot_P30084 [extracellular] + 1.5288e-07 prot_Q16836 [extracellular] + 1.5288e-07 prot_P42765 [extracellular] -> acetyl-CoA [mitochondria] + H+ [mitochondria] + NADH [mitochondria] + Trans4Decenoyl Coenzyme A [mitochondria]. Fatty Acid Beta Oxidation Trans (C12:2->C10:1), Mitochondrial (No1), encoded by ECHS1 and HADH and ACAA2.
- FAD [mitochondria] + Trans4Decenoyl Coenzyme A [mitochondria] + 1.4468e-05 prot_P11310 [extracellular] -> FADH2 [mitochondria] + Cis2Trans4Decadienoyl Coenzyme A [mitochondria]. Fatty Acid Beta Oxidation Trans (C10:1->C10:2), Mitochondrial (No1), encoded by ACADM.
- H+ [mitochondria] + NADPH [mitochondria] + Cis2Trans4Decadienoyl Coenzyme A [mitochondria] + 2.924e-05 prot_Q16698 [extracellular] -> NADP+ [mitochondria] + trans-3-decenoyl-CoA [mitochondria]. Fatty Acid Beta Oxidation Trans (C10:2->C10:1), Mitochondrial (No1), encoded by DECR1.
- H2O + Trans7,10-Hexadecadienoyl Coenzyme A -> pmet_THEXDDm in the mitochondria. Hydrolysis of Trans7, 10-Hexadecadienoylcoa to 7Z, 10Z-Hexadecadienoic Acid (arm), encoded by ACOT7 or ACOT8 or ACOT13 or ACOT2.
- 8.4175e-07 prot_O00154 [extracellular] + pmet_THEXDDm [mitochondria] -> CoA [mitochondria] + H+ [mitochondria] + 7Z,10Z-Hexadecadienoic Acid [mitochondria]. Hydrolysis of Trans7, 10-Hexadecadienoylcoa to 7Z, 10Z-Hexadecadienoic Acid (No1), encoded by ACOT7.
- 1.5964e-07 prot_O14734 [extracellular] + pmet_THEXDDm [mitochondria] -> CoA [mitochondria] + H+ [mitochondria] + 7Z,10Z-Hexadecadienoic Acid [mitochondria]. Hydrolysis of Trans7, 10-Hexadecadienoylcoa to 7Z, 10Z-Hexadecadienoic Acid (No2), encoded by ACOT8.
- pmet_THEXDDm [mitochondria] + 1.5964e-07 prot_Q9NPJ3 [extracellular] -> CoA [mitochondria] + H+ [mitochondria] + 7Z,10Z-Hexadecadienoic Acid [mitochondria]. Hydrolysis of Trans7, 10-Hexadecadienoylcoa to 7Z, 10Z-Hexadecadienoic Acid (No3), encoded by ACOT13.
- 8.4175e-07 prot_P49753 [extracellular] + pmet_THEXDDm [mitochondria] -> CoA [mitochondria] + H+ [mitochondria] + 7Z,10Z-Hexadecadienoic Acid [mitochondria]. Hydrolysis of Trans7, 10-Hexadecadienoylcoa to 7Z, 10Z-Hexadecadienoic Acid (No4), encoded by ACOT2.
- ATP [cytosol] + cis-vaccenic acid [extracellular] + CoA [cytosol] -> pmet_OCT11EFATP [cytosol]. Uptake of Vaccenic Acid (arm), encoded by SLC27A5 or SLC27A1 or SLC27A2 or SLC27A3 or SLC27A4.
- 0.00017815 prot_Q9Y2P5 [extracellular] + pmet_OCT11EFATP [cytosol] -> AMP [cytosol] + PPi [cytosol] + 11-Octadecenoyl Coenzyme A [cytosol]. Uptake of Vaccenic Acid (No1), encoded by SLC27A5.
- 4.6296e-05 prot_Q6PCB7 [extracellular] + pmet_OCT11EFATP [cytosol] -> AMP [cytosol] + PPi [cytosol] + 11-Octadecenoyl Coenzyme A [cytosol]. Uptake of Vaccenic Acid (No2), encoded by SLC27A1.
- 0.0095785 prot_O14975 [extracellular] + pmet_OCT11EFATP [cytosol] -> AMP [cytosol] + PPi [cytosol] + 11-Octadecenoyl Coenzyme A [cytosol]. Uptake of Vaccenic Acid (No3), encoded by SLC27A2.
- 4.6296e-05 prot_Q5K4L6 [extracellular] + pmet_OCT11EFATP [cytosol] -> AMP [cytosol] + PPi [cytosol] + 11-Octadecenoyl Coenzyme A [cytosol]. Uptake of Vaccenic Acid (No4), encoded by SLC27A3.
- 4.6296e-05 prot_Q6P1M0 [extracellular] + pmet_OCT11EFATP [cytosol] -> AMP [cytosol] + PPi [cytosol] + 11-Octadecenoyl Coenzyme A [cytosol]. Uptake of Vaccenic Acid (No5), encoded by SLC27A4.
- FAD [mitochondria] + heptadecanoyl-CoA [mitochondria] + 0.00012346 prot_P28330 [extracellular] -> FADH2 [mitochondria] + Trans-Delta-2-Heptadecanoyl Coenzyme A [mitochondria]. Dehydrogenation of Heptadecanoyl Coa (No1), encoded by ACADL.
- H2O + Trans-Delta-2-Heptadecanoyl Coenzyme A -> pmet_HPDECEm in the mitochondria. Hydrolysis of Heptadecenoyl Coa (arm), encoded by ACOT7 or ACOT8 or ACOT13 or ACOT2.
- 8.4175e-07 prot_O00154 [extracellular] + pmet_HPDECEm [mitochondria] -> CoA [mitochondria] + H+ [mitochondria] + Trans-Delta-2-Heptadecanoic Acid [mitochondria]. Hydrolysis of Heptadecenoyl Coa (No1), encoded by ACOT7.
- 1.5964e-07 prot_O14734 [extracellular] + pmet_HPDECEm [mitochondria] -> CoA [mitochondria] + H+ [mitochondria] + Trans-Delta-2-Heptadecanoic Acid [mitochondria]. Hydrolysis of Heptadecenoyl Coa (No2), encoded by ACOT8.
- 1.5964e-07 prot_Q9NPJ3 [extracellular] + pmet_HPDECEm [mitochondria] -> CoA [mitochondria] + H+ [mitochondria] + Trans-Delta-2-Heptadecanoic Acid [mitochondria]. Hydrolysis of Heptadecenoyl Coa (No3), encoded by ACOT13.
- 8.4175e-07 prot_P49753 [extracellular] + pmet_HPDECEm [mitochondria] -> CoA [mitochondria] + H+ [mitochondria] + Trans-Delta-2-Heptadecanoic Acid [mitochondria]. Hydrolysis of Heptadecenoyl Coa (No4), encoded by ACOT2.
- H2O + trans,cis,cis-2,11,14-eicosatrienoyl-CoA -> pmet_EIC21114TRc in the cytosol. Hydrolysis of Trans, Cis, Cis-2, 11, 14-Eicosatrienoyl Coenzyme A to Trans, Cis, Cis-2, 11, 14-Eicosatrienoic Acid (arm), encoded by ACOT7 or ACOT13 or ACOT11 or ACOT1.
- 8.4175e-07 prot_O00154 [extracellular] + pmet_EIC21114TRc [cytosol] -> CoA [cytosol] + H+ [cytosol] + Trans,Cis,Cis-2,11,14-Eicosatrienoic Acid [cytosol]. Hydrolysis of Trans, Cis, Cis-2, 11, 14-Eicosatrienoyl Coenzyme A to Trans, Cis, Cis-2, 11, 14-Eicosatrienoic Acid (No1), encoded by ACOT7.
- 1.5964e-07 prot_Q9NPJ3 [extracellular] + pmet_EIC21114TRc [cytosol] -> CoA [cytosol] + H+ [cytosol] + Trans,Cis,Cis-2,11,14-Eicosatrienoic Acid [cytosol]. Hydrolysis of Trans, Cis, Cis-2, 11, 14-Eicosatrienoyl Coenzyme A to Trans, Cis, Cis-2, 11, 14-Eicosatrienoic Acid (No2), encoded by ACOT13.
- pmet_EIC21114TRc [cytosol] + 1.5964e-07 prot_Q8WXI4 [extracellular] -> CoA [cytosol] + H+ [cytosol] + Trans,Cis,Cis-2,11,14-Eicosatrienoic Acid [cytosol]. Hydrolysis of Trans, Cis, Cis-2, 11, 14-Eicosatrienoyl Coenzyme A to Trans, Cis, Cis-2, 11, 14-Eicosatrienoic Acid (No3), encoded by ACOT11.
- 8.4175e-07 prot_Q86TX2 [extracellular] + pmet_EIC21114TRc [cytosol] -> CoA [cytosol] + H+ [cytosol] + Trans,Cis,Cis-2,11,14-Eicosatrienoic Acid [cytosol]. Hydrolysis of Trans, Cis, Cis-2, 11, 14-Eicosatrienoyl Coenzyme A to Trans, Cis, Cis-2, 11, 14-Eicosatrienoic Acid (No4), encoded by ACOT1.
- ocosatetraenoylcarnitine [cytosol] -> ocosatetraenoylcarnitine [mitochondria]. Transport into the Mitochondria (Carnitine), encoded by SLC25A20.
- ocosatetraenoylcarnitine [mitochondria] -> ocosatetraenoylcarnitine [cytosol]. Transport into the Mitochondria (Carnitine) (reversible), encoded by SLC25A20.
- eicosanoylcarnitine [cytosol] -> eicosanoylcarnitine [mitochondria]. Transport into the Mitochondria (Carnitine), encoded by SLC25A20.
- eicosanoylcarnitine [mitochondria] -> eicosanoylcarnitine [cytosol]. Transport into the Mitochondria (Carnitine) (reversible), encoded by SLC25A20.
- L-palmitoylcarnitine [cytosol] -> L-palmitoylcarnitine [mitochondria]. C160 Transport into the Mitochondria, encoded by SLC25A20.
- L-palmitoylcarnitine [mitochondria] -> L-palmitoylcarnitine [cytosol]. C160 Transport into the Mitochondria (reversible), encoded by SLC25A20.
- palmitoleoyl-carnitine [cytosol] -> palmitoleoyl-carnitine [mitochondria]. C161 Transport into the Mitochondria (EC 2.3.1.21), encoded by SLC25A20.
- palmitoleoyl-carnitine [mitochondria] -> palmitoleoyl-carnitine [cytosol]. C161 Transport into the Mitochondria (reversible) (EC 2.3.1.21), encoded by SLC25A20.
- stearoylcarnitine [cytosol] -> stearoylcarnitine [mitochondria]. C180 Transport into the Mitochondria, encoded by SLC25A20.
- stearoylcarnitine [mitochondria] -> stearoylcarnitine [cytosol]. C180 Transport into the Mitochondria (reversible), encoded by SLC25A20.
- arachidonyl-carnitine [cytosol] -> arachidonyl-carnitine [mitochondria]. Arachidonic Acid Transport into the Mitochondria, encoded by SLC25A20.
- arachidonyl-carnitine [mitochondria] -> arachidonyl-carnitine [cytosol]. Arachidonic Acid Transport into the Mitochondria (reversible), encoded by SLC25A20.
- (7Z,10Z,13Z,16Z,19Z)-docosapentaenoylcarnitine [cytosol] -> (7Z,10Z,13Z,16Z,19Z)-docosapentaenoylcarnitine [mitochondria]. Transport into the Mitochondria (Carnitine), encoded by SLC25A20.
- (7Z,10Z,13Z,16Z,19Z)-docosapentaenoylcarnitine [mitochondria] -> (7Z,10Z,13Z,16Z,19Z)-docosapentaenoylcarnitine [cytosol]. Transport into the Mitochondria (Carnitine) (reversible), encoded by SLC25A20.
- (4Z,7Z,10Z,13Z,16Z)-docosapentaenoylcarnitine [cytosol] -> (4Z,7Z,10Z,13Z,16Z)-docosapentaenoylcarnitine [mitochondria]. Transport into the Mitochondria (Carnitine) (EC 3.5.4.12), encoded by SLC25A20.
- (4Z,7Z,10Z,13Z,16Z)-docosapentaenoylcarnitine [mitochondria] -> (4Z,7Z,10Z,13Z,16Z)-docosapentaenoylcarnitine [cytosol]. Transport into the Mitochondria (Carnitine) (reversible) (EC 3.5.4.12), encoded by SLC25A20.
- eicosatrienoylcarnitine [cytosol] -> eicosatrienoylcarnitine [mitochondria]. Transport into the Mitochondria (Carnitine), encoded by SLC25A20.
- eicosatrienoylcarnitine [mitochondria] -> eicosatrienoylcarnitine [cytosol]. Transport into the Mitochondria (Carnitine) (reversible), encoded by SLC25A20.
- 4,8-dimethylnonanoylcarnitine [cytosol] -> 4,8-dimethylnonanoylcarnitine [mitochondria]. 4, 8 Dimethylnonanoyl Carnitine Transport, Mitochondrial (EC 2.3.1.21), no gene assigned.
- 4,8-dimethylnonanoylcarnitine [mitochondria] -> 4,8-dimethylnonanoylcarnitine [cytosol]. 4, 8 Dimethylnonanoyl Carnitine Transport, Mitochondrial (reversible) (EC 2.3.1.21), no gene assigned.
- (8Z,11Z,14Z,17Z)-eicosatetraenoylcarnitine [cytosol] -> (8Z,11Z,14Z,17Z)-eicosatetraenoylcarnitine [mitochondria]. Transport of 8Z,11Z,14Z,17Z-Eicosatetraenoylcarnitine, Mitochondrial, encoded by SLC25A20.
- (8Z,11Z,14Z,17Z)-eicosatetraenoylcarnitine [mitochondria] -> (8Z,11Z,14Z,17Z)-eicosatetraenoylcarnitine [cytosol]. Transport of 8Z,11Z,14Z,17Z-Eicosatetraenoylcarnitine, Mitochondrial (reversible), encoded by SLC25A20.
- FADH2 + Electron Transfer Flavoprotein Oxidized -> FAD + Electron Transfer Flavoprotein Reduced in the mitochondria. Electron Transfer Flavoprotein, encoded by ETFB and ETFA.
- ubiquinone [mitochondria] + Electron Transfer Flavoprotein Reduced [mitochondria] + 3.4125e-06 prot_Q16134 [extracellular] -> ubiquinol [mitochondria] + Electron Transfer Flavoprotein Oxidized [mitochondria]. Electron Transfer Flavoprotein-Ubiquinone Oxidoreductase (No1), encoded by ETFDH.
- heptadecanoylcarnitine [cytosol] -> heptadecanoylcarnitine [mitochondria]. Heptadecanoate Transport into the Mitochondria (EC 1.1.1.88), encoded by SLC25A20.
- heptadecanoylcarnitine [mitochondria] -> heptadecanoylcarnitine [cytosol]. Heptadecanoate Transport into the Mitochondria (reversible) (EC 1.1.1.88), encoded by SLC25A20.
- (6Z,9Z)-octadecadienoylcarnitine [cytosol] -> (6Z,9Z)-octadecadienoylcarnitine [mitochondria]. Transport into the Mitochondria (Carnitine) (EC 4.4.1.5), encoded by SLC25A20.
- (6Z,9Z)-octadecadienoylcarnitine [mitochondria] -> (6Z,9Z)-octadecadienoylcarnitine [cytosol]. Transport into the Mitochondria (Carnitine) (reversible) (EC 4.4.1.5), encoded by SLC25A20.
- linoleic-carnitine [cytosol] -> linoleic-carnitine [mitochondria]. Transport into the Mitochondria (Carnitine), encoded by SLC25A20.
- linoleic-carnitine [mitochondria] -> linoleic-carnitine [cytosol]. Transport into the Mitochondria (Carnitine) (reversible), encoded by SLC25A20.
- gamma-linolenoylcarnitine [cytosol] -> gamma-linolenoylcarnitine [mitochondria]. Transport into the Mitochondria (Carnitine), encoded by SLC25A20.
- gamma-linolenoylcarnitine [mitochondria] -> gamma-linolenoylcarnitine [cytosol]. Transport into the Mitochondria (Carnitine) (reversible), encoded by SLC25A20.
- O-propanoylcarnitine [cytosol] -> O-propanoylcarnitine [mitochondria]. Transport into the Mitochondria from Cytosol (Carnitine), encoded by SLC25A20.
- O-propanoylcarnitine [mitochondria] -> O-propanoylcarnitine [cytosol]. Transport into the Mitochondria from Cytosol (Carnitine) (reversible), encoded by SLC25A20.
- pentadecanoylcarnitine [cytosol] -> pentadecanoylcarnitine [mitochondria]. Pentadecanoate Transport into the Mitochondria (EC 4.2.1.17), encoded by SLC25A20.
- pentadecanoylcarnitine [mitochondria] -> pentadecanoylcarnitine [cytosol]. Pentadecanoate Transport into the Mitochondria (reversible) (EC 4.2.1.17), encoded by SLC25A20.
- (6Z,9Z,12Z,15Z)-octadecatetraenoylcarnitine [cytosol] -> (6Z,9Z,12Z,15Z)-octadecatetraenoylcarnitine [mitochondria]. Transport into the Mitochondria (Carnitine) (EC 2.4.99.7), encoded by SLC25A20.
- (6Z,9Z,12Z,15Z)-octadecatetraenoylcarnitine [mitochondria] -> (6Z,9Z,12Z,15Z)-octadecatetraenoylcarnitine [cytosol]. Transport into the Mitochondria (Carnitine) (reversible) (EC 2.4.99.7), encoded by SLC25A20.
- (5Z,8Z,11Z,14Z,17Z)-eicosapentaenoylcarnitine [cytosol] -> (5Z,8Z,11Z,14Z,17Z)-eicosapentaenoylcarnitine [mitochondria]. Transport into the Mitochondria (Carnitine) (EC 1.11.1.7), encoded by SLC25A20.
- (5Z,8Z,11Z,14Z,17Z)-eicosapentaenoylcarnitine [mitochondria] -> (5Z,8Z,11Z,14Z,17Z)-eicosapentaenoylcarnitine [cytosol]. Transport into the Mitochondria (Carnitine) (reversible) (EC 1.11.1.7), encoded by SLC25A20.
- tetradecenoylcarnitine(5) [cytosol] -> tetradecenoylcarnitine(5) [mitochondria]. Transport into the Mitochondria (Carnitine) (EC 2.7.1.28), encoded by SLC25A20.
- tetradecenoylcarnitine(5) [mitochondria] -> tetradecenoylcarnitine(5) [cytosol]. Transport into the Mitochondria (Carnitine) (reversible) (EC 2.7.1.28), encoded by SLC25A20.
- ATP [cytosol] + CoA [cytosol] + Phytanate [cytosol] + 0.0095785 prot_O14975 [extracellular] -> AMP [cytosol] + phytanoyl-CoA [cytosol] + PPi [cytosol]. Fatty-Acid- Coenzyme A Ligase (No1), encoded by SLC27A2.
- AMP [cytosol] + phytanoyl-CoA [cytosol] + PPi [cytosol] + 0.00023148 prot_O14975 [extracellular] -> ATP [cytosol] + CoA [cytosol] + Phytanate [cytosol]. Fatty-Acid- Coenzyme A Ligase (reversible) (No1), encoded by SLC27A2.
- H2O [peroxisome] + phytanoyl-CoA [peroxisome] + 8.4175e-07 prot_P49753 [extracellular] -> CoA [peroxisome] + H+ [peroxisome] + Phytanate [peroxisome]. Peroxisomal Acyl Coenzyme A Thioesterase (No1), encoded by ACOT2.
- ATP [peroxisome] + CoA [peroxisome] + Phytanate [peroxisome] + 0.0095785 prot_O14975 [extracellular] -> AMP [peroxisome] + phytanoyl-CoA [peroxisome] + PPi [peroxisome]. Fatty Acid Activation (C16Br), Peroxisomal (No1), encoded by SLC27A2.
- FAD + linoleoyl-CoA -> pmet_RE1516X in the peroxisome. RE1516X (arm), encoded by ACOX3 or ACOX1.
- 12.8601 prot_O15254 [extracellular] + pmet_RE1516X [peroxisome] -> FADH2 [peroxisome] + trans,cis,cis-2,9,12-octadecatrienoyl-CoA [peroxisome]. RE1516X (No1), encoded by ACOX3.
- FADH2 + trans,cis,cis-2,9,12-octadecatrienoyl-CoA -> pmet_RE1516X_REV in the peroxisome. RE1516X (reversible) (arm), encoded by ACOX3 or ACOX1.
- 12.8601 prot_O15254 [extracellular] + pmet_RE1516X_REV [peroxisome] -> FAD [peroxisome] + linoleoyl-CoA [peroxisome]. RE1516X (reversible) (No1), encoded by ACOX3.
- 12.8601 prot_Q15067 [extracellular] + pmet_RE1516X_REV [peroxisome] -> FAD [peroxisome] + linoleoyl-CoA [peroxisome]. RE1516X (reversible) (No2), encoded by ACOX1.
- 12.8601 prot_Q15067 [extracellular] + pmet_RE1516X [peroxisome] -> FADH2 [peroxisome] + trans,cis,cis-2,9,12-octadecatrienoyl-CoA [peroxisome]. RE1516X (No2), encoded by ACOX1.
- cis,cis-palmito-7,10-dienoyl-CoA + FAD -> pmet_RE1517X in the peroxisome. RE1517X (arm), encoded by ACOX3 or ACOX1.
- 12.8601 prot_O15254 [extracellular] + pmet_RE1517X [peroxisome] -> FADH2 [peroxisome] + trans,cis,cis-2,7,10-hexadecatrienoyl-CoA [peroxisome]. RE1517X (No1), encoded by ACOX3.
- FADH2 + trans,cis,cis-2,7,10-hexadecatrienoyl-CoA -> pmet_RE1517X_REV in the peroxisome. RE1517X (reversible) (arm), encoded by ACOX3 or ACOX1.
- 12.8601 prot_O15254 [extracellular] + pmet_RE1517X_REV [peroxisome] -> cis,cis-palmito-7,10-dienoyl-CoA [peroxisome] + FAD [peroxisome]. RE1517X (reversible) (No1), encoded by ACOX3.
- 12.8601 prot_Q15067 [extracellular] + pmet_RE1517X_REV [peroxisome] -> cis,cis-palmito-7,10-dienoyl-CoA [peroxisome] + FAD [peroxisome]. RE1517X (reversible) (No2), encoded by ACOX1.
- 12.8601 prot_Q15067 [extracellular] + pmet_RE1517X [peroxisome] -> FADH2 [peroxisome] + trans,cis,cis-2,7,10-hexadecatrienoyl-CoA [peroxisome]. RE1517X (No2), encoded by ACOX1.
- cis,cis-myristo-5,8-dienoyl-CoA + FAD -> pmet_RE1518X in the peroxisome. RE1518X (arm), encoded by ACOX3 or ACOX1.
- 12.8601 prot_O15254 [extracellular] + pmet_RE1518X [peroxisome] -> FADH2 [peroxisome] + trans-2-cis,cis-5,8-tetradecatrienoyl-CoA [peroxisome]. RE1518X (No1), encoded by ACOX3.
- FADH2 + trans-2-cis,cis-5,8-tetradecatrienoyl-CoA -> pmet_RE1518X_REV in the peroxisome. RE1518X (reversible) (arm), encoded by ACOX3 or ACOX1.
- 12.8601 prot_O15254 [extracellular] + pmet_RE1518X_REV [peroxisome] -> cis,cis-myristo-5,8-dienoyl-CoA [peroxisome] + FAD [peroxisome]. RE1518X (reversible) (No1), encoded by ACOX3.
- 12.8601 prot_Q15067 [extracellular] + pmet_RE1518X_REV [peroxisome] -> cis,cis-myristo-5,8-dienoyl-CoA [peroxisome] + FAD [peroxisome]. RE1518X (reversible) (No2), encoded by ACOX1.
- 12.8601 prot_Q15067 [extracellular] + pmet_RE1518X [peroxisome] -> FADH2 [peroxisome] + trans-2-cis,cis-5,8-tetradecatrienoyl-CoA [peroxisome]. RE1518X (No2), encoded by ACOX1.
- FAD + palmitoleoyl-CoA -> pmet_RE2913X in the peroxisome. RE2913X (arm), encoded by ACOX3 or ACOX1.
- 12.8601 prot_O15254 [extracellular] + pmet_RE2913X [peroxisome] -> FADH2 [peroxisome] + trans,cis-hexadeca-2,9-dienoyl-CoA [peroxisome]. RE2913X (No1), encoded by ACOX3.
- FADH2 + trans,cis-hexadeca-2,9-dienoyl-CoA -> pmet_RE2913X_REV in the peroxisome. RE2913X (reversible) (arm), encoded by ACOX3 or ACOX1.
- 12.8601 prot_O15254 [extracellular] + pmet_RE2913X_REV [peroxisome] -> FAD [peroxisome] + palmitoleoyl-CoA [peroxisome]. RE2913X (reversible) (No1), encoded by ACOX3.
- 12.8601 prot_Q15067 [extracellular] + pmet_RE2913X_REV [peroxisome] -> FAD [peroxisome] + palmitoleoyl-CoA [peroxisome]. RE2913X (reversible) (No2), encoded by ACOX1.
- 12.8601 prot_Q15067 [extracellular] + pmet_RE2913X [peroxisome] -> FADH2 [peroxisome] + trans,cis-hexadeca-2,9-dienoyl-CoA [peroxisome]. RE2913X (No2), encoded by ACOX1.
- (7Z)-tetradecenoyl-CoA + FAD -> pmet_RE2914X in the peroxisome. RE2914X (arm), encoded by ACOX3 or ACOX1.
- 12.8601 prot_O15254 [extracellular] + pmet_RE2914X [peroxisome] -> FADH2 [peroxisome] + trans,cis-myristo-2,7-dienoyl-CoA [peroxisome]. RE2914X (No1), encoded by ACOX3.
- FADH2 + trans,cis-myristo-2,7-dienoyl-CoA -> pmet_RE2914X_REV in the peroxisome. RE2914X (reversible) (arm), encoded by ACOX3 or ACOX1.
- 12.8601 prot_O15254 [extracellular] + pmet_RE2914X_REV [peroxisome] -> (7Z)-tetradecenoyl-CoA [peroxisome] + FAD [peroxisome]. RE2914X (reversible) (No1), encoded by ACOX3.
- 12.8601 prot_Q15067 [extracellular] + pmet_RE2914X_REV [peroxisome] -> (7Z)-tetradecenoyl-CoA [peroxisome] + FAD [peroxisome]. RE2914X (reversible) (No2), encoded by ACOX1.
- 12.8601 prot_Q15067 [extracellular] + pmet_RE2914X [peroxisome] -> FADH2 [peroxisome] + trans,cis-myristo-2,7-dienoyl-CoA [peroxisome]. RE2914X (No2), encoded by ACOX1.
- AKG [peroxisome] + O2 [peroxisome] + 3(S)-Phytanoyl Coenzyme A [peroxisome] + 9.8666 prot_O14832 [extracellular] -> CO2 [peroxisome] + succinate [peroxisome] + 3(S)-2-Hydroxyphytanoyl Coenzyme A [peroxisome]. Phytanoyl Coenzyme A Dioxygenase (No1), encoded by PHYH.
- ATP [peroxisome] + CoA [peroxisome] + phytanic acid [peroxisome] + 0.0095785 prot_O14975 [extracellular] -> AMP [peroxisome] + PPi [peroxisome] + 3(S)-Phytanoyl Coenzyme A [peroxisome]. Phytanate- Coenzyme A Ligase (No1), encoded by SLC27A2.
- AMP [peroxisome] + PPi [peroxisome] + 3(S)-Phytanoyl Coenzyme A [peroxisome] + 0.00023148 prot_O14975 [extracellular] -> ATP [peroxisome] + CoA [peroxisome] + phytanic acid [peroxisome]. Phytanate- Coenzyme A Ligase (reversible) (No1), encoded by SLC27A2.
- (4Z,7Z,10Z,13Z,16Z,19Z)-docosahexaenoyl-CoA [endoplasmic reticulum] + 3 H+ [endoplasmic reticulum] + NADPH [endoplasmic reticulum] + 3.8052e-06 prot_Q9BW60 [extracellular] -> (7Z,10Z,13Z,16Z)-docosatetraenoyl-CoA [endoplasmic reticulum] + NADP+ [endoplasmic reticulum]. RE3147R (No1), encoded by ELOVL1.
- (7Z,10Z,13Z,16Z)-docosatetraenoyl-CoA [endoplasmic reticulum] + NADP+ [endoplasmic reticulum] + 1.4172e-07 prot_Q9BW60 [extracellular] -> (4Z,7Z,10Z,13Z,16Z,19Z)-docosahexaenoyl-CoA [endoplasmic reticulum] + 3 H+ [endoplasmic reticulum] + NADPH [endoplasmic reticulum]. RE3147R (reversible) (No1), encoded by ELOVL1.